A KEGG organism pathway
Organism: Paenibacillus cellulosilyticus (Prokaryotes > Bacteria > Bacilli > Paenibacillus)
Derived from the reference map by orthology, which does not show that the pathway is active here.

Reaction sequence 1:
1. Acetyl-[acyl-carrier protein] + Malonyl-[acyl-carrier protein] => Acetoacetyl-[acp]. Acetyl-[acyl-carrier protein] + Malonyl-[acyl-carrier protein] <=> Acetoacetyl-[acp] + CO2 + Acyl-carrier protein (R04355, EC 2.3.1.179). Catalysed by 3-oxoacyl-[acyl-carrier-protein] synthase II: HUB94_04195, HUB94_04205, HUB94_18045, fabF (HUB94_18920), fabF (HUB94_19875).
2. Acetoacetyl-[acp] => (3R)-3-Hydroxybutanoyl-[acyl-carrier protein]. (3R)-3-Hydroxybutanoyl-[acyl-carrier protein] + NADP+ <=> Acetoacetyl-[acp] + NADPH + H+ (R04533, EC 1.1.1.100). Catalysed by 3-oxoacyl-[acyl-carrier protein] reductase: HUB94_06840, HUB94_15870, HUB94_16130, fabG (HUB94_18430), fabG (HUB94_18930), HUB94_22125, HUB94_25585, HUB94_28975.
3. (3R)-3-Hydroxybutanoyl-[acyl-carrier protein] => But-2-enoyl-[acyl-carrier protein]. (3R)-3-Hydroxybutanoyl-[acyl-carrier protein] <=> But-2-enoyl-[acyl-carrier protein] + H2O (R04428, EC 4.2.1.59). Catalysed by 3-hydroxyacyl-[acyl-carrier-protein] dehydratase: HUB94_03950, HUB94_03955, fabZ (HUB94_06800), fabZ (HUB94_18020), fabZ (HUB94_27150).
4. But-2-enoyl-[acyl-carrier protein] => Butyryl-[acp]. Butyryl-[acp] + NAD+ <=> But-2-enoyl-[acyl-carrier protein] + NADH + H+ (R04429, EC 1.3.1.9). Catalysed by enoyl-[acyl-carrier protein] reductase I: fabI (HUB94_06085); enoyl-[acyl-carrier protein] reductase / trans-2-enoyl-CoA reductase (NAD+): HUB94_10835. Alternatively: Butyryl-[acp] + NADP+ <=> But-2-enoyl-[acyl-carrier protein] + NADPH + H+ (R04430, EC 1.3.1.10). Catalysed by enoyl-[acyl-carrier protein] reductase I: fabI.
5. Butyryl-[acp] + Malonyl-[acyl-carrier protein] => 3-Oxohexanoyl-[acp]. Butyryl-[acp] + Malonyl-[acyl-carrier protein] <=> 3-Oxohexanoyl-[acp] + CO2 + Acyl-carrier protein (R04952, EC 2.3.1.179). Catalysed by 3-oxoacyl-[acyl-carrier-protein] synthase II: HUB94_04195, HUB94_04205, HUB94_18045, fabF.
6. 3-Oxohexanoyl-[acp] => (3R)-3-Hydroxyhexanoyl-[acyl-carrier protein]. (3R)-3-Hydroxyhexanoyl-[acyl-carrier protein] + NADP+ <=> 3-Oxohexanoyl-[acp] + NADPH + H+ (R04953, EC 1.1.1.100). Catalysed by 3-oxoacyl-[acyl-carrier protein] reductase: HUB94_06840, HUB94_15870, HUB94_16130, fabG, HUB94_22125, HUB94_25585, HUB94_28975.
7. (3R)-3-Hydroxyhexanoyl-[acyl-carrier protein] => trans-Hex-2-enoyl-[acp]. (3R)-3-Hydroxyhexanoyl-[acyl-carrier protein] <=> trans-Hex-2-enoyl-[acp] + H2O (R04954, EC 4.2.1.59). Catalysed by 3-hydroxyacyl-[acyl-carrier-protein] dehydratase: HUB94_03950, HUB94_03955, fabZ.
8. trans-Hex-2-enoyl-[acp] => Hexanoyl-[acp]. Hexanoyl-[acp] + NAD+ <=> trans-Hex-2-enoyl-[acp] + NADH + H+ (R04955, EC 1.3.1.9). Catalysed by enoyl-[acyl-carrier protein] reductase I: fabI; enoyl-[acyl-carrier protein] reductase / trans-2-enoyl-CoA reductase (NAD+): HUB94_10835. Alternatively: Hexanoyl-[acp] + NADP+ <=> trans-Hex-2-enoyl-[acp] + NADPH + H+ (R04956, EC 1.3.1.10). Catalysed by enoyl-[acyl-carrier protein] reductase I: fabI.
9. Hexanoyl-[acp] + Malonyl-[acyl-carrier protein] => 3-Oxooctanoyl-[acp]. Hexanoyl-[acp] + Malonyl-[acyl-carrier protein] <=> 3-Oxooctanoyl-[acp] + CO2 + Acyl-carrier protein (R04957, EC 2.3.1.179). Catalysed by 3-oxoacyl-[acyl-carrier-protein] synthase II: HUB94_04195, HUB94_04205, HUB94_18045, fabF.
10. 3-Oxooctanoyl-[acp] => (3R)-3-Hydroxyoctanoyl-[acyl-carrier protein]. (3R)-3-Hydroxyoctanoyl-[acyl-carrier protein] + NADP+ <=> 3-Oxooctanoyl-[acp] + NADPH + H+ (R04536, EC 1.1.1.100). Catalysed by 3-oxoacyl-[acyl-carrier protein] reductase: HUB94_06840, HUB94_15870, HUB94_16130, fabG, HUB94_22125, HUB94_25585, HUB94_28975.
11. (3R)-3-Hydroxyoctanoyl-[acyl-carrier protein] => trans-Oct-2-enoyl-[acp]. (3R)-3-Hydroxyoctanoyl-[acyl-carrier protein] <=> trans-Oct-2-enoyl-[acp] + H2O (R04537, EC 4.2.1.59). Catalysed by 3-hydroxyacyl-[acyl-carrier-protein] dehydratase: HUB94_03950, HUB94_03955, fabZ.
12. trans-Oct-2-enoyl-[acp] => Octanoyl-[acp]. Octanoyl-[acp] + NAD+ <=> trans-Oct-2-enoyl-[acp] + NADH + H+ (R04958, EC 1.3.1.9). Catalysed by enoyl-[acyl-carrier protein] reductase I: fabI; enoyl-[acyl-carrier protein] reductase / trans-2-enoyl-CoA reductase (NAD+): HUB94_10835. Alternatively: Octanoyl-[acp] + NADP+ <=> trans-Oct-2-enoyl-[acp] + NADPH + H+ (R04959, EC 1.3.1.10). Catalysed by enoyl-[acyl-carrier protein] reductase I: fabI.
13. Octanoyl-[acp] + Malonyl-[acyl-carrier protein] => 3-Oxodecanoyl-[acp]. Octanoyl-[acp] + Malonyl-[acyl-carrier protein] <=> 3-Oxodecanoyl-[acp] + CO2 + Acyl-carrier protein (R04960, EC 2.3.1.179). Catalysed by 3-oxoacyl-[acyl-carrier-protein] synthase II: HUB94_04195, HUB94_04205, HUB94_18045, fabF.
14. 3-Oxodecanoyl-[acp] => (3R)-3-Hydroxydecanoyl-[acyl-carrier protein]. (3R)-3-Hydroxydecanoyl-[acyl-carrier protein] + NADP+ <=> 3-Oxodecanoyl-[acp] + NADPH (R04534, EC 1.1.1.100). Catalysed by 3-oxoacyl-[acyl-carrier protein] reductase: HUB94_06840, HUB94_15870, HUB94_16130, fabG, HUB94_22125, HUB94_25585, HUB94_28975.
15. (3R)-3-Hydroxydecanoyl-[acyl-carrier protein] => trans-Dec-2-enoyl-[acp]. (3R)-3-Hydroxydecanoyl-[acyl-carrier protein] <=> trans-Dec-2-enoyl-[acp] + H2O (R04535, EC 4.2.1.59). Catalysed by 3-hydroxyacyl-[acyl-carrier-protein] dehydratase: HUB94_03950, HUB94_03955, fabZ.
16. trans-Dec-2-enoyl-[acp] => Decanoyl-[acp]. Decanoyl-[acp] + NAD+ <=> trans-Dec-2-enoyl-[acp] + NADH + H+ (R04961, EC 1.3.1.9). Catalysed by enoyl-[acyl-carrier protein] reductase I: fabI; enoyl-[acyl-carrier protein] reductase / trans-2-enoyl-CoA reductase (NAD+): HUB94_10835. Alternatively: Decanoyl-[acp] + NADP+ <=> trans-Dec-2-enoyl-[acp] + NADPH + H+ (R04962, EC 1.3.1.10). Catalysed by enoyl-[acyl-carrier protein] reductase I: fabI.
17. Decanoyl-[acp] + Malonyl-[acyl-carrier protein] => 3-Oxododecanoyl-[acp]. Decanoyl-[acp] + Malonyl-[acyl-carrier protein] <=> 3-Oxododecanoyl-[acp] + CO2 + Acyl-carrier protein (R04963, EC 2.3.1.179). Catalysed by 3-oxoacyl-[acyl-carrier-protein] synthase II: HUB94_04195, HUB94_04205, HUB94_18045, fabF.
18. 3-Oxododecanoyl-[acp] => (3R)-3-Hydroxydodecanoyl-[acyl-carrier protein]. (3R)-3-Hydroxydodecanoyl-[acyl-carrier protein] + NADP+ <=> 3-Oxododecanoyl-[acp] + NADPH + H+ (R04964, EC 1.1.1.100). Catalysed by 3-oxoacyl-[acyl-carrier protein] reductase: HUB94_06840, HUB94_15870, HUB94_16130, fabG, HUB94_22125, HUB94_25585, HUB94_28975.
19. (3R)-3-Hydroxydodecanoyl-[acyl-carrier protein] => trans-Dodec-2-enoyl-[acp]. (3R)-3-Hydroxydodecanoyl-[acyl-carrier protein] <=> trans-Dodec-2-enoyl-[acp] + H2O (R04965, EC 4.2.1.59). Catalysed by 3-hydroxyacyl-[acyl-carrier-protein] dehydratase: HUB94_03950, HUB94_03955, fabZ.
20. trans-Dodec-2-enoyl-[acp] => Dodecanoyl-[acyl-carrier protein]. Dodecanoyl-[acyl-carrier protein] + NAD+ <=> trans-Dodec-2-enoyl-[acp] + NADH + H+ (R04724, EC 1.3.1.9). Catalysed by enoyl-[acyl-carrier protein] reductase I: fabI; enoyl-[acyl-carrier protein] reductase / trans-2-enoyl-CoA reductase (NAD+): HUB94_10835. Alternatively: Dodecanoyl-[acyl-carrier protein] + NADP+ <=> trans-Dodec-2-enoyl-[acp] + NADPH + H+ (R04725, EC 1.3.1.10). Catalysed by enoyl-[acyl-carrier protein] reductase I: fabI.
21. Dodecanoyl-[acyl-carrier protein] + Malonyl-[acyl-carrier protein] => 3-Oxotetradecanoyl-[acp]. Dodecanoyl-[acyl-carrier protein] + Malonyl-[acyl-carrier protein] <=> 3-Oxotetradecanoyl-[acp] + CO2 + Acyl-carrier protein (R04726, EC 2.3.1.179). Catalysed by 3-oxoacyl-[acyl-carrier-protein] synthase II: HUB94_04195, HUB94_04205, HUB94_18045, fabF.
22. 3-Oxotetradecanoyl-[acp] => (3R)-3-Hydroxytetradecanoyl-[acyl-carrier protein]. (3R)-3-Hydroxytetradecanoyl-[acyl-carrier protein] + NADP+ <=> 3-Oxotetradecanoyl-[acp] + NADPH + H+ (R04566, EC 1.1.1.100). Catalysed by 3-oxoacyl-[acyl-carrier protein] reductase: HUB94_06840, HUB94_15870, HUB94_16130, fabG, HUB94_22125, HUB94_25585, HUB94_28975.
23. (3R)-3-Hydroxytetradecanoyl-[acyl-carrier protein] => trans-Tetradec-2-enoyl-[acp]. (3R)-3-Hydroxytetradecanoyl-[acyl-carrier protein] <=> trans-Tetradec-2-enoyl-[acp] + H2O (R04568, EC 4.2.1.59). Catalysed by 3-hydroxyacyl-[acyl-carrier-protein] dehydratase: HUB94_03950, HUB94_03955, fabZ.
24. trans-Tetradec-2-enoyl-[acp] => Tetradecanoyl-[acp]. Tetradecanoyl-[acp] + NAD+ <=> trans-Tetradec-2-enoyl-[acp] + NADH + H+ (R04966, EC 1.3.1.9). Catalysed by enoyl-[acyl-carrier protein] reductase I: fabI; enoyl-[acyl-carrier protein] reductase / trans-2-enoyl-CoA reductase (NAD+): HUB94_10835. Alternatively: Tetradecanoyl-[acp] + NADP+ <=> trans-Tetradec-2-enoyl-[acp] + NADPH + H+ (R04967, EC 1.3.1.10). Catalysed by enoyl-[acyl-carrier protein] reductase I: fabI.
25. Tetradecanoyl-[acp] + Malonyl-[acyl-carrier protein] => 3-Oxohexadecanoyl-[acp]. Tetradecanoyl-[acp] + Malonyl-[acyl-carrier protein] <=> 3-Oxohexadecanoyl-[acp] + CO2 + Acyl-carrier protein (R04968, EC 2.3.1.179). Catalysed by 3-oxoacyl-[acyl-carrier-protein] synthase II: HUB94_04195, HUB94_04205, HUB94_18045, fabF.
26. 3-Oxohexadecanoyl-[acp] => (3R)-3-Hydroxypalmitoyl-[acyl-carrier protein]. (3R)-3-Hydroxypalmitoyl-[acyl-carrier protein] + NADP+ <=> 3-Oxohexadecanoyl-[acp] + NADPH + H+ (R04543, EC 1.1.1.100). Catalysed by 3-oxoacyl-[acyl-carrier protein] reductase: HUB94_06840, HUB94_15870, HUB94_16130, fabG, HUB94_22125, HUB94_25585, HUB94_28975.
27. (3R)-3-Hydroxypalmitoyl-[acyl-carrier protein] => trans-Hexadec-2-enoyl-[acp]. (3R)-3-Hydroxypalmitoyl-[acyl-carrier protein] <=> trans-Hexadec-2-enoyl-[acp] + H2O (R04544, EC 4.2.1.59). Catalysed by 3-hydroxyacyl-[acyl-carrier-protein] dehydratase: HUB94_03950, HUB94_03955, fabZ.
28. trans-Hexadec-2-enoyl-[acp] => Hexadecanoyl-[acp]. Hexadecanoyl-[acp] + NAD+ <=> trans-Hexadec-2-enoyl-[acp] + NADH + H+ (R04969, EC 1.3.1.9). Catalysed by enoyl-[acyl-carrier protein] reductase I: fabI; enoyl-[acyl-carrier protein] reductase / trans-2-enoyl-CoA reductase (NAD+): HUB94_10835. Alternatively: Hexadecanoyl-[acp] + NADP+ <=> trans-Hexadec-2-enoyl-[acp] + NADPH + H+ (R04970, EC 1.3.1.10). Catalysed by enoyl-[acyl-carrier protein] reductase I: fabI.

Reaction sequence 2 (genes listed for only part of it):
1. Acetyl-CoA => Malonyl-CoA. ATP + Acetyl-CoA + HCO3- <=> ADP + Orthophosphate + Malonyl-CoA (R00742, EC 6.4.1.2). Catalysed by acetyl-CoA carboxylase, biotin carboxylase subunit: accC (HUB94_13515); acetyl-CoA carboxylase carboxyl transferase subunit alpha: HUB94_19830; acetyl-CoA carboxylase carboxyl transferase subunit beta: HUB94_19835; acetyl-CoA carboxylase biotin carboxyl carrier protein: accB (HUB94_13510), HUB94_28855.
2. Malonyl-CoA => Malonyl-[acyl-carrier protein]. Malonyl-CoA + Acyl-carrier protein <=> CoA + Malonyl-[acyl-carrier protein] (R01626, EC 2.3.1.39). Catalysed by [acyl-carrier-protein] S-malonyltransferase: HUB94_08785, HUB94_17070, fabD (HUB94_17105), HUB94_17810, fabD (HUB94_18935).
3. From the substrate of step 1: Acetyl-CoA => Acetyl-[acyl-carrier protein]. Reaction R01624. No gene is listed for this step.
4. Acetyl-[acyl-carrier protein] + Malonyl-[acyl-carrier protein] => Acetoacetyl-[acp]. Reaction R04355 (HUB94_04195, HUB94_04205, HUB94_18045, fabF), as in step 1 of reaction sequence 1.
- Alternative to steps 3-4: Acetyl-CoA + Malonyl-[acyl-carrier protein] => Acetoacetyl-[acp]. Acetyl-CoA + Malonyl-[acyl-carrier protein] <=> Acetoacetyl-[acp] + CoA + CO2 (R10707, EC 2.3.1.180). Catalysed by 3-oxoacyl-[acyl-carrier-protein] synthase III: HUB94_08700, HUB94_18940, HUB94_26835.

Reaction sequence 3 (genes listed for only part of it):
1. Palmitoyl-CoA => trans-Hexadec-2-enoyl-CoA. Reaction R01279. No gene is listed for this step.
2. trans-Hexadec-2-enoyl-CoA <=> (S)-3-Hydroxyhexadecanoyl-CoA. (S)-3-Hydroxyhexadecanoyl-CoA <=> trans-Hexadec-2-enoyl-CoA + H2O (R04738, EC 4.2.1.17). Catalysed by enoyl-CoA hydratase: HUB94_06720.
3. (S)-3-Hydroxyhexadecanoyl-CoA <=> 3-Oxopalmitoyl-CoA. (S)-3-Hydroxyhexadecanoyl-CoA + NAD+ <=> 3-Oxopalmitoyl-CoA + NADH + H+ (R04737, EC 1.1.1.35). Catalysed by 3-hydroxyacyl-CoA dehydrogenase: HUB94_28765; 3-hydroxyacyl-CoA dehydrogenase: HUB94_05670.
4. 3-Oxopalmitoyl-CoA <=> Tetradecanoyl-CoA + Acetyl-CoA. Tetradecanoyl-CoA + Acetyl-CoA <=> CoA + 3-Oxopalmitoyl-CoA (R03991, EC 2.3.1.16). Catalysed by acetyl-CoA acyltransferase: HUB94_05675.
5. Tetradecanoyl-CoA => trans-Tetradec-2-enoyl-CoA. Reaction R03990. No gene is listed for this step.
6. trans-Tetradec-2-enoyl-CoA <=> (S)-3-Hydroxytetradecanoyl-CoA. (S)-3-Hydroxytetradecanoyl-CoA <=> trans-Tetradec-2-enoyl-CoA + H2O (R04740, EC 4.2.1.17). Catalysed by enoyl-CoA hydratase: HUB94_06720.
7. (S)-3-Hydroxytetradecanoyl-CoA <=> 3-Oxotetradecanoyl-CoA. (S)-3-Hydroxytetradecanoyl-CoA + NAD+ <=> 3-Oxotetradecanoyl-CoA + NADH (R04739, EC 1.1.1.35). Catalysed by 3-hydroxyacyl-CoA dehydrogenase: HUB94_28765; 3-hydroxyacyl-CoA dehydrogenase: HUB94_05670.
8. 3-Oxotetradecanoyl-CoA <=> Lauroyl-CoA + Acetyl-CoA. Lauroyl-CoA + Acetyl-CoA <=> CoA + 3-Oxotetradecanoyl-CoA (R03858, EC 2.3.1.16). Catalysed by acetyl-CoA acyltransferase: HUB94_05675.
9. Lauroyl-CoA => 2-trans-Dodecenoyl-CoA. Reaction R03857. No gene is listed for this step.
10. 2-trans-Dodecenoyl-CoA <=> (S)-3-Hydroxydodecanoyl-CoA. (S)-3-Hydroxydodecanoyl-CoA <=> 2-trans-Dodecenoyl-CoA + H2O (R04170, EC 4.2.1.17). Catalysed by enoyl-CoA hydratase: HUB94_06720.
11. (S)-3-Hydroxydodecanoyl-CoA <=> 3-Oxododecanoyl-CoA. (S)-3-Hydroxydodecanoyl-CoA + NAD+ <=> 3-Oxododecanoyl-CoA + NADH + H+ (R04741, EC 1.1.1.35). Catalysed by 3-hydroxyacyl-CoA dehydrogenase: HUB94_28765; 3-hydroxyacyl-CoA dehydrogenase: HUB94_05670.
12. 3-Oxododecanoyl-CoA <=> Decanoyl-CoA + Acetyl-CoA. Decanoyl-CoA + Acetyl-CoA <=> CoA + 3-Oxododecanoyl-CoA (R04742, EC 2.3.1.16). Catalysed by acetyl-CoA acyltransferase: HUB94_05675.
13. Decanoyl-CoA => trans-Dec-2-enoyl-CoA. Reaction R04754. No gene is listed for this step.
14. trans-Dec-2-enoyl-CoA <=> (S)-Hydroxydecanoyl-CoA. (S)-Hydroxydecanoyl-CoA <=> trans-Dec-2-enoyl-CoA + H2O (R04744, EC 4.2.1.17). Catalysed by enoyl-CoA hydratase: HUB94_06720.
15. (S)-Hydroxydecanoyl-CoA <=> 3-Oxodecanoyl-CoA. (S)-Hydroxydecanoyl-CoA + NAD+ <=> 3-Oxodecanoyl-CoA + NADH + H+ (R04743, EC 1.1.1.35). Catalysed by 3-hydroxyacyl-CoA dehydrogenase: HUB94_28765; 3-hydroxyacyl-CoA dehydrogenase: HUB94_05670.
16. 3-Oxodecanoyl-CoA <=> Octanoyl-CoA + Acetyl-CoA. Octanoyl-CoA + Acetyl-CoA <=> CoA + 3-Oxodecanoyl-CoA (R03778, EC 2.3.1.16). Catalysed by acetyl-CoA acyltransferase: HUB94_05675.
17. Octanoyl-CoA => trans-Oct-2-enoyl-CoA. Reaction R03777. No gene is listed for this step.
18. trans-Oct-2-enoyl-CoA <=> (S)-3-Hydroxyoctanoyl-CoA. (S)-3-Hydroxyoctanoyl-CoA <=> trans-Oct-2-enoyl-CoA + H2O (R04746, EC 4.2.1.17). Catalysed by enoyl-CoA hydratase: HUB94_06720.
19. (S)-3-Hydroxyoctanoyl-CoA <=> 3-Oxooctanoyl-CoA. (S)-3-Hydroxyoctanoyl-CoA + NAD+ <=> 3-Oxooctanoyl-CoA + NADH + H+ (R04745, EC 1.1.1.35). Catalysed by 3-hydroxyacyl-CoA dehydrogenase: HUB94_28765; 3-hydroxyacyl-CoA dehydrogenase: HUB94_05670.
20. 3-Oxooctanoyl-CoA <=> Hexanoyl-CoA + Acetyl-CoA. Hexanoyl-CoA + Acetyl-CoA <=> CoA + 3-Oxooctanoyl-CoA (R04747, EC 2.3.1.16). Catalysed by acetyl-CoA acyltransferase: HUB94_05675.
21. Hexanoyl-CoA => trans-Hex-2-enoyl-CoA. Hexanoyl-CoA + FAD <=> trans-Hex-2-enoyl-CoA + FADH2 (R04751, EC 1.3.8.1). Catalysed by butyryl-CoA dehydrogenase: HUB94_17475.
22. trans-Hex-2-enoyl-CoA <=> (S)-Hydroxyhexanoyl-CoA. Reaction R04749. No gene is listed for this step.
23. (S)-Hydroxyhexanoyl-CoA <=> 3-Oxohexanoyl-CoA. (S)-Hydroxyhexanoyl-CoA + NAD+ <=> 3-Oxohexanoyl-CoA + NADH + H+ (R04748, EC 1.1.1.35). Catalysed by 3-hydroxyacyl-CoA dehydrogenase: HUB94_28765; 3-hydroxyacyl-CoA dehydrogenase: HUB94_05670.
24. 3-Oxohexanoyl-CoA <=> Butanoyl-CoA + Acetyl-CoA. Acetyl-CoA + Butanoyl-CoA <=> CoA + 3-Oxohexanoyl-CoA (R01177, EC 2.3.1.16, 2.3.1.9). Catalysed by acetyl-CoA C-acetyltransferase: HUB94_17470; acetyl-CoA acyltransferase: HUB94_05675.
25. Butanoyl-CoA <=> Crotonoyl-CoA. Butanoyl-CoA + FAD <=> FADH2 + Crotonoyl-CoA (R01175, EC 1.3.8.1). Catalysed by butyryl-CoA dehydrogenase: HUB94_17475.
26. Crotonoyl-CoA <=> (S)-3-Hydroxybutanoyl-CoA. (S)-3-Hydroxybutanoyl-CoA <=> Crotonoyl-CoA + H2O (R03026, EC 4.2.1.17). Catalysed by enoyl-CoA hydratase: HUB94_06720.
27. (S)-3-Hydroxybutanoyl-CoA <=> Acetoacetyl-CoA. (S)-3-Hydroxybutanoyl-CoA + NAD+ <=> Acetoacetyl-CoA + NADH + H+ (R01975, EC 1.1.1.35). Catalysed by 3-hydroxyacyl-CoA dehydrogenase: HUB94_28765; 3-hydroxyacyl-CoA dehydrogenase: HUB94_05670.
28. Acetoacetyl-CoA <=> Acetyl-CoA. 2 Acetyl-CoA <=> CoA + Acetoacetyl-CoA (R00238, EC 2.3.1.16, 2.3.1.9). Catalysed by acetyl-CoA C-acetyltransferase: HUB94_17470; acetyl-CoA acyltransferase: HUB94_05675.

Further reactions:
- Hexadecanoic acid => Palmitoyl-CoA. ATP + Hexadecanoic acid + CoA <=> AMP + Palmitoyl-CoA + Diphosphate (R01280, EC 6.2.1.3). Catalysed by long-chain-fatty-acid---CoA ligase: HUB94_04245, HUB94_05685, HUB94_12000, HUB94_16010.
- Hexadecanoyl-[acp] => 3-Oxostearoyl-[acp]. Hexadecanoyl-[acp] + Malonyl-[acyl-carrier protein] <=> 3-Oxostearoyl-[acp] + Acyl-carrier protein + CO2 (R07762, EC 2.3.1.179). Catalysed by 3-oxoacyl-[acyl-carrier-protein] synthase II: HUB94_04195, HUB94_04205, HUB94_18045, fabF.
- 3-Oxostearoyl-[acp] => (3R)-3-Hydroxyoctadecanoyl-[acyl-carrier protein]. 3-Oxostearoyl-[acp] + NADPH + H+ <=> (3R)-3-Hydroxyoctadecanoyl-[acyl-carrier protein] + NADP+ (R07763, EC 1.1.1.100). Catalysed by 3-oxoacyl-[acyl-carrier protein] reductase: HUB94_06840, HUB94_15870, HUB94_16130, fabG, HUB94_22125, HUB94_25585, HUB94_28975.
- (3R)-3-Hydroxyoctadecanoyl-[acyl-carrier protein] => (2E)-Octadecenoyl-[acp]. (3R)-3-Hydroxyoctadecanoyl-[acyl-carrier protein] <=> (2E)-Octadecenoyl-[acp] + H2O (R07764, EC 2.3.1.-, 4.2.1.-). Catalysed by 3-hydroxyacyl-[acyl-carrier-protein] dehydratase: HUB94_03950, HUB94_03955, fabZ.
- (2E)-Octadecenoyl-[acp] => Octadecanoyl-[acyl-carrier protein]. (2E)-Octadecenoyl-[acp] + NADH + H+ <=> Octadecanoyl-[acyl-carrier protein] + NAD+ (R07765, EC 1.3.1.9). Catalysed by enoyl-[acyl-carrier protein] reductase I: fabI.

Name of this pathway: Fatty acid metabolism - Paenibacillus cellulosilyticus
KEGG pathway pcel01212
Class: Pathway map

Modules complete in this genome:
- beta-Oxidation, acyl-CoA synthesis (M00086)
- Fatty acid biosynthesis, initiation (M00082)
- Fatty acid biosynthesis, elongation (M00083)

Related pathways:
- Citrate cycle (TCA cycle)
